Sulfur metabolism in Enterococcus faecalis ATCC 6055
Subsystem of AGORA2 Enterococcus faecalis ATCC 6055, a genome-scale metabolic model of Enterococcus faecalis ATCC 6055, version 2.01. It holds 7 reactions and 16 genes.

reaction | equation | compartment | EC | gene rule | PMID
ACOASL: S-Alkyl-L-cysteine S-oxide alkyl-sulfenate-lyase | S-Alkyl-L-cysteine S-oxide <=> 2-aminoacrylic acid + Alkyl sulfenate | cytosol | - | WOU_RS19320 or WP_010828509.1 or WOU_RS17090 | -
H2O2OR: thiol-containing-reductant:hydroperoxide oxidoreductase | 2 Aryl thiol + Hydroperoxide <=> H2O + alcohol + Oxidized thiol-containing reductant (R-S-S-R) | cytosol | - | WP_002367212.1 | -
MESAAOR: 2-mercaptoethanesulfonate,acetoacetate:NADP+ oxidoreductase | Acetoacetate + Coenzyme M + NADP+ <=> CO2 + NADPH + 2-(2-Oxopropylthio)ethanesulfonate | cytosol | - | WP_002357780.1 or WP_010707184.1 | -
MPTGPH: S-Methyl-3-phospho-1-thio-D-glycerate phosphohydrolase | H2O + S-Methyl-3-phospho-1-thio-D-glycerate <=> H+ + S-Methyl-1-thio-D-glycerate + phosphate | cytosol | - | WOU_RS17190 | -
THSFST: Thiosulfate Sulfurtransferase | hydrogen cyanide + thiosulfate(2-) <=> H+ + Sulfite + thiocyanate | cytosol | 2.8.1.1 | WP_010707108.1 | -
TSULST: Thiosulfate thiol sulfurtransferase | 2 Reduced glutathione + thiosulfate(2-) <=> Oxidized glutathione + Hydrogen sulfide + Sulfite | cytosol | - | WP_002400835.1 or WP_002356959.1 or WOU_RS15310 or WOU_RS13820 or WP_010707247.1 or WP_002360007.1 | -
TRDRr: Thioredoxin reductase (EC 1.8.1.9) | H+ + NADPH + Oxidized thioredoxin <=> NADP+ + Reduced thioredoxin | cytosol | 1.8.1.9 | WOU_RS17105 or WOU_RS10770 | -

Genes: WOU_RS19320, WP_010828509.1, WOU_RS17090, WP_002367212.1, WP_002357780.1, WP_010707184.1, WOU_RS17190, WP_010707108.1, WOU_RS17105, WOU_RS10770, WP_002400835.1, WP_002356959.1, WOU_RS15310, WOU_RS13820, WP_010707247.1, WP_002360007.1